Chloroalkane and chloroalkene degradation - Aeromonas hydrophila J-1
KEGG pathway ahj00625
Organism: Aeromonas hydrophila J-1 (Prokaryotes > Bacteria > other Gammaproteobacteria > Aeromonas)
Derived from the reference map by orthology, which does not show that the pathway is active here.
Class: Metabolism > Xenobiotics biodegradation and metabolism

[Reactions]
  trans-3-Chloro-2-propene-1-ol => trans-3-Chloroallyl aldehyde. trans-3-Chloro-2-propene-1-ol + NAD+ <=> trans-3-Chloroallyl aldehyde + NADH + H+ (R05233, EC 1.1.1.1). Catalysed by S-(hydroxymethyl)glutathione dehydrogenase / alcohol dehydrogenase: V469_22150; acetaldehyde dehydrogenase / alcohol dehydrogenase: V469_08710; alcohol dehydrogenase: V469_15120.
  cis-3-Chloro-2-propene-1-ol => cis-3-Chloroallyl aldehyde. cis-3-Chloro-2-propene-1-ol + NAD+ <=> cis-3-Chloroallyl aldehyde + NADH + H+ (R05234, EC 1.1.1.1). Catalysed by S-(hydroxymethyl)glutathione dehydrogenase / alcohol dehydrogenase: V469_22150; acetaldehyde dehydrogenase / alcohol dehydrogenase: V469_08710; alcohol dehydrogenase: V469_15120.
